One subsystem of 675806.3 (emmamglass/ProbioticsAndWomensHealth), a genome-scale metabolic model of Vibrio mimicus MB451: 14 reactions and 14 genes.
The model file names no subsystems; reactions are grouped by the subsystem or pathway that their identifiers have in BiGG, VMH, KEGG or MetaCyc, so a group may be only a fragment of its pathway.
Gene identifiers with a prefix, such as vmi:AL543_06565, appear to be sequence matches in KEGG and can belong to other species.

- 5-FU + 5-Deoxyribose-1-phosphate → Doxifluridine + Phosphate in the cytosol. 5'-deoxy-5-fluorouridine:phosphate deoxy-alpha-D-ribosyltransferase (EC 2.4.2.4), encoded by vmi:AL543_06565.
- 5'-Deoxy-5-fluorocytidine + H2O + H+ ⇌ Doxifluridine + NH3 in the cytosol. 5'-deoxy-5-fluorocytidine aminohydrolase (EC 3.5.4.5), encoded by vmi:AL543_15470 or dau:Daud_2046.
- deoxyribose-1-phosphate + 5-FU → Floxuridine + Phosphate in the cytosol. 5-fluorodeoxyuridine:phosphate deoxy-alpha-D-ribosyltransferase (EC 2.4.2.4), encoded by vmi:AL543_06565.
- ATP + Floxuridine ⇌ 5-Fluorodeoxyuridine monophosphate + ADP + H+ in the cytosol. ATP:5-fluorodeoxyuridine 5'-phosphotransferase (EC 2.7.1.21), encoded by vmi:AL543_15150.
- Ribose 1-phosphate + 5-FU → 5-Fluorouridine + Phosphate in the cytosol. 5-fluorouridine:phosphate alpha-D-ribosyltransferase (EC 2.4.2.3), encoded by vmi:AL543_02215 or vmi:AL543_14290.
- ATP + 5-Fluorouridine ⇌ 5-Fluorouridine monophosphate + ADP + H+ in the cytosol. ATP:5-fluorouridine 5'-phosphotransferase (EC 2.7.1.48), encoded by vmi:AL543_14310.
- 6-Methylmercaptopurine + PRPP ⇌ 6-Methylthioinosine-5'-monophosphate + PPi + H+ in the cytosol. 6-Methylthiopurine 5'-Monophosphate Ribonucleotide:Diphosphate Phospho-D-Ribosyltransferase (EC 2.4.2.8), encoded by vmi:AL543_12055.
- S-Adenosyl-L-methionine + 6-Thioinosine 5'-monophosphate ⇌ S-Adenosyl-homocysteine + H+ + 6-Methylthioinosine-5'-monophosphate in the cytosol. S-Adenosyl-L-Methionine:6-Thioinosine 5'-Monophosphate S-Methyltransferase (EC 2.1.1.67), encoded by vmi:AL543_15455.
- S-Adenosyl-L-methionine + 6-Thioguanosine monophosphate ⇌ 6-Methylthioguanosine monophosphate + S-Adenosyl-homocysteine + H+ in the cytosol. S-Adenosyl-L-Methionine:6-Thioguanosine Monophosphate S-Methyltransferase (EC 2.1.1.67), encoded by vmi:AL543_15455.
- Mercaptopurine + PRPP ⇌ 6-Thioinosine 5'-monophosphate + PPi + H+ in the cytosol. 6-Thioinosine 5'-Monophosphate:Diphosphate Phospho-D-Ribosyltransferase (EC 2.4.2.8), encoded by vmi:AL543_12055.
- 6-Thioinosine 5'-monophosphate + H2O + NAD ⇌ 6-Thioxanthine 5'-monophosphate + NADH + H+ in the cytosol. 6-thioinosine 5'-monophosphate:NAD+ oxidoreductase (EC 1.1.1.205), encoded by dej:AWY79_15150 or csha:EG350_01880 or ptq:P700755_002655 or vmi:AL543_13050.
- H2O + ATP + L-Glutamine + 6-Thioxanthine 5'-monophosphate ⇌ 6-Thioguanosine monophosphate + PPi + AMP + L-Glutamate + 3 H+ in the cytosol. 6-Thioxanthine 5'-Monophosphate:L-Glutamine Amido-Ligase (Amp-Forming) (EC 6.3.5.2), encoded by vmi:AL543_13055.
- Thioguanine + PRPP ⇌ 6-Thioguanosine monophosphate + PPi + H+ in the cytosol. 6-Thioguanosine Monophosphate:Diphosphate Phospho-D-Ribosyltransferase (EC 2.4.2.8), encoded by vmi:AL543_12055.
- Thiopurine + S-Adenosyl-L-methionine → Thiopurine S-methylether + S-Adenosyl-homocysteine + H+ in the cytosol. S-Adenosyl-L-methionine:thiopurine S-methyltransferase (EC 2.1.1.67), encoded by vmi:AL543_15455.

Genes: vmi:AL543_06565, vmi:AL543_02215, vmi:AL543_14290, vmi:AL543_15470, dau:Daud_2046, vmi:AL543_15150, dej:AWY79_15150, csha:EG350_01880, ptq:P700755_002655, vmi:AL543_13050, vmi:AL543_14310, vmi:AL543_12055, vmi:AL543_13055, vmi:AL543_15455

Subsystem: Drug metabolism - other enzymes